Cardiolipin Biosynthesis CL(13:0/i-14:0/i-17:0/i-24:0) (SMP0197678)

Organism: Homo sapiens
Category: Metabolite Pathway / Metabolic

Summary:
Cardiolipin (CL) is an important component of the inner mitochondrial membrane where it constitutes about 20% of the total lipid composition. It is essential for the optimal function of numerous enzymes that are involved in mitochondrial energy metabolism (Wikipedia). Cardiolipin biosynthesis occurs mainly in the mitochondria, but there also exists an alternative synthesis route for CDP-diacylglycerol that takes place in the endoplasmic reticulum. This second route may supplement this pathway. All membrane-localized enzymes are coloured dark green in the image. First, dihydroxyacetone phosphate (or glycerone phosphate) from glycolysis is used by the cytosolic enzyme glycerol-3-phosphate dehydrogenase [NAD(+)] to synthesize sn-glycerol 3-phosphate. Second, the mitochondrial outer membrane enzyme glycerol-3-phosphate acyltransferase esterifies an acyl-group to the sn-1 position of sn-glycerol 3-phosphate to form 1-acyl-sn-glycerol 3-phosphate (lysophosphatidic acid or LPA). Third, the enzyme 1-acyl-sn-glycerol-3-phosphate acyltransferase converts LPA into phosphatidic acid (PA or 1,2-diacyl-sn-glycerol 3-phosphate) by esterifying an acyl-group to the sn-2 position of the glycerol backbone. PA is then transferred to the inner mitochondrial membrane to continue cardiolipin synthesis. Fourth, magnesium-dependent phosphatidate cytidylyltransferase catalyzes the conversion of PA into CDP-diacylglycerol. Fifth, CDP-diacylglycerol--glycerol-3-phosphate 3-phosphatidyltransferase synthesizes phosphatidylglycerophosphate (PGP). Sixth, phosphatidylglycerophosphatase and protein-tyrosine phosphatase dephosphorylates PGP to form phosphatidylglycerol (PG). Last, cardiolipin synthase catalyzes the synthesis of cardiolipin by transferring a phosphatidyl group from a second CDP-diacylglycerol to PG. It requires a divalent metal cation cofactor.

Reactions among these elements:
1. Dihydroxyacetone phosphate + NADH => Glycerol 3-phosphate + NAD; catalysed by Glycerol-3-phosphate dehydrogenase [NAD(+)], cytoplasmic (GPD1)

Proteins:
Glycerol-3-phosphate dehydrogenase [NAD(+)], cytoplasmic (GPD1, P21695); 1-Acyl-sn-glycerol-3-phosphate acyltransferase epsilon (AGPAT5, Q9NUQ2); Phosphatidate cytidylyltransferase 2 (CDS2, O95674); CDP-diacylglycerol--glycerol-3-phosphate 3-phosphatidyltransferase, mitochondrial (PGS1, Q32NB8); Phosphatidylglycerophosphatase and protein-tyrosine phosphatase 1 (PTPMT1, Q8WUK0); Cardiolipin synthase (CRLS1, Q9UJA2); Glycerol-3-phosphate acyltransferase

Genes in the diagram:
GPAM

Metabolites:
CDP-DG(i-17:0/i-24:0); Coenzyme A; Cytidine monophosphate; Cytidine triphosphate; Dihydroxyacetone phosphate; Glycerol 3-phosphate; Hydrogen Ion; Isotetradecanoyl-CoA; NAD; NADH; PG(16:0/16:0); Phosphate; Pyrophosphate; Tridecanoyl-CoA; Water

References:
PMID 16678169, PMID 21173190, PMID 22409430, PMID 16460752, PMID 24549054, PMID 7772607, PMID 14702039, PMID 17974005